Fatty Acid Degradation in an organism or community that the file does not name
Subsystem of lane122s000721_shovill (franciscozorrilla/soil_auxo), a genome-scale metabolic model of an organism or community that the file does not name. It holds 5 reactions and 9 genes.
The model file names no subsystems; reactions are grouped by the subsystem or pathway that their identifiers have in BiGG, VMH, KEGG or MetaCyc, so a group may be only a fragment of its pathway.

1. Acyl-CoA dehydrogenase (butanoyl-CoA), EC 1.3.1.44, 1.3.1.9, 1.3.99.2
   Crotonoyl-CoA + H+ + NADH → Butanoyl-CoA + NAD+  (cytosol)
   Genes: contig00007_6 or contig00044_6 or contig00058_3 or contig00068_2 or contig00294_5

2. Acyl-CoA dehydrogenase (hexanoyl-CoA), EC 1.3.1.44
   H+ + Trans-Hex-2-enoyl-CoA + NADH ⇌ Hexanoyl-CoA (n-C6:0CoA) + NAD+  (cytosol)
   Genes: contig00044_6 or contig00068_2

3. Acyl-CoA dehydrogenase (octanoyl-CoA), EC 1.3.99.3
   NAD+ + Octanoyl-CoA (n-C8:0CoA) ⇌ H+ + NADH + Trans-Oct-2-enoyl-CoA  (cytosol)
   Genes: contig00044_6 or contig00068_2

4. Fatty acid  CoA ligase  tetradecanoate
   ATP + CoA + Tetradecanoate (n-C14:0) → AMP + Diphosphate + Tetradecanoyl-CoA (n-C14:0CoA)  (cytosol)
   Genes: contig00007_7 or contig00093_4 or contig00141_6 or contig00330_4

5. Acyl-CoA dehydrogenase (tetradecanoyl-CoA), EC 1.3.99.3
   NAD+ + Tetradecanoyl-CoA (n-C14:0CoA) ⇌ H+ + NADH + Trans-Tetradec-2-enoyl-CoA  (cytosol)
   Genes: contig00044_6 or contig00068_2